One subsystem of Path2Models BMID000000142226, a genome-scale metabolic model of Azoarcus sp. KH32C: 31 reactions and 28 genes.
The model assigns no subsystems; reactions are grouped by the KEGG pathway of their KEGG reaction, so a group may be only a fragment of its pathway. Arrows are two-way because the pipeline did not curate directions.

1. 5-phosphoribosylamine:diphosphate phospho-alpha-D-ribosyltransferase (glutamate-amidating), EC 2.4.2.14
   H2O + L-glutamine zwitterion + 5-phosphoribosyl diphosphate ⇌ diphosphate(3-) + 5-phosphonato-D-ribosylaminium(1-) + L-glutamate  (intracellular)
   Genes: AZKH_3102

2. hydrogen-carbonate:L-glutamine amido-ligase (ADP-forming, carbamate-phosphorylating), EC 6.3.5.5
   H2O + 2 ATP + L-glutamine zwitterion + bicarbonate ⇌ 2 H(+) + carbamoyl phosphate(2-) + 2 ADP + L-glutamate + phosphate  (intracellular)
   Genes: AZKH_3081 or AZKH_3082

3. carbamoyl-phosphate:L-aspartate carbamoyltransferase, EC 2.1.3.2
   H(+) + N-carbamoyl-L-aspartate(2-) + phosphate ⇌ carbamoyl phosphate(2-) + L-aspartate(1-)  (intracellular)
   Genes: AZKH_3843

4. IMP:L-aspartate ligase (GDP-forming), EC 6.3.4.4
   H(+) + IMP(2-) + L-aspartate(1-) + GTP ⇌ 2 H(+) + GDP(2-) + N(6)-(1,2-dicarboxylatoethyl)-AMP(4-) + phosphate  (intracellular)
   Genes: AZKH_0817

5. N6-(1,2-dicarboxyethyl)AMP AMP-lyase (fumarate-forming), EC 4.3.2.2
   AMP + fumarate(2-) ⇌ N(6)-(1,2-dicarboxylatoethyl)-AMP(4-)  (intracellular)
   Genes: AZKH_3701

6. L-aspartate:L-glutamine amido-ligase (AMP-forming), EC 6.3.5.4
   H2O + ATP + L-glutamine zwitterion + L-aspartate(1-) ⇌ H(+) + diphosphate(3-) + AMP + L-asparagine zwitterion + L-glutamate  (intracellular)
   Genes: AZKH_3610 or AZKH_3617 or AZKH_3046 or AZKH_4279 or AZKH_4212 or AZKH_4213

7. L-Asparagine amidohydrolase, EC 3.5.1.1, 3.5.1.38, 3.5.5.4
   NH4(+) + L-aspartate(1-) ⇌ L-asparagine zwitterion + H2O  (intracellular)
   Genes: AZKH_4279 or AZKH_3046 or AZKH_3610 or AZKH_3617

8. L-aspartate:ammonia ligase (AMP-forming), EC 6.3.1.1, 6.3.5.4
   H(+) + diphosphate(3-) + AMP + L-asparagine zwitterion ⇌ NH4(+) + ATP + L-aspartate(1-)  (intracellular)
   Genes: AZKH_3046 or AZKH_3610 or AZKH_3617 or AZKH_4279

9. aspartate racemase, EC 5.1.1.13
   D-aspartate(1-) ⇌ L-aspartate(1-)  (intracellular)
   Genes: AZKH_3014

10. L-Aspartic acid:oxygen oxidoreductase (deaminating), EC 1.4.3.15, 1.4.3.16, 1.4.3.2
   H2O + dioxygen + L-aspartate(1-) ⇌ NH4(+) + hydrogen peroxide + oxaloacetate  (intracellular)
   Genes: AZKH_2845

11. L-Aspartate ammonia-lyase, EC 3.5.1.38, 4.3.1.1
   NH4(+) + fumarate(2-) ⇌ L-aspartate(1-)  (intracellular)
   Genes: AZKH_3012 or AZKH_3046

12. L-Citrulline:L-aspartate ligase (AMP-forming), EC 6.3.4.5
   H(+) + diphosphate(3-) + AMP + (N(omega)-L-arginino)succinate(1-) ⇌ L-citrulline zwitterion + ATP + L-aspartate(1-)  (intracellular)
   Genes: AZKH_3235

13. L-alanine:oxaloacetate aminotransferase, EC 2.6.1.12
   pyruvate + L-aspartate(1-) ⇌ L-alanine zwitterion + oxaloacetate  (intracellular)
   Genes: AZKH_2957 or AZKH_4180 or AZKH_p0516

14. L-Alanine:2-oxoglutarate aminotransferase, EC 2.6.1.2
   pyruvate + L-glutamate ⇌ 2-oxoglutarate + L-alanine zwitterion  (intracellular)
   Genes: AZKH_2957 or AZKH_4180 or AZKH_p0516

15. L-Glutamate:NADP+ oxidoreductase (transaminating), EC 1.4.1.13
   H(+) + 2-oxoglutarate + L-glutamine zwitterion + NADPH ⇌ NADP(+) + 2 L-glutamate  (intracellular)
   Genes: AZKH_4212 or AZKH_4213 or AZKH_0096 or AZKH_0500 or AZKH_3610 or AZKH_3617

16. L-glutamate:NAD+ oxidoreductase (transaminating), EC 1.4.1.14
   H(+) + NADH(2-) + 2-oxoglutarate + L-glutamine zwitterion ⇌ NAD(+) + 2 L-glutamate  (intracellular)
   Genes: AZKH_4212 or AZKH_4213 or AZKH_0096 or AZKH_0500 or AZKH_3610 or AZKH_3617

17. L-glutamate:NAD+ oxidoreductase (deaminating), EC 1.4.1.2, 1.4.1.3, 1.4.1.4
   H2O + NAD(+) + L-glutamate ⇌ H(+) + NADH(2-) + NH4(+) + 2-oxoglutarate  (intracellular)
   Genes: AZKH_0500 or AZKH_0096 or AZKH_4212 or AZKH_4213

18. L-Glutamate:NADP+ oxidoreductase (deaminating), EC 1.4.1.13, 1.4.1.2, 1.4.1.3, 1.4.1.4
   H2O + NADP(+) + L-glutamate ⇌ H(+) + NH4(+) + 2-oxoglutarate + NADPH  (intracellular)
   Genes: AZKH_0096 or AZKH_0500 or AZKH_4212 or AZKH_4213

19. 4-aminobutanoate:2-oxoglutarate aminotransferase, EC 2.6.1.19
   4-oxobutanoate + L-glutamate ⇌ 4-aminobutanoate + 2-oxoglutarate  (intracellular)
   Genes: AZKH_p0633

20. 4-aminobutyrate transaminase (pyruvate dependent), EC 2.6.1.-, 2.6.1.96
   4-oxobutanoate + L-alanine zwitterion ⇌ 4-aminobutanoate + pyruvate  (intracellular)
   Genes: AZKH_p0633

21. L-Alanine:NAD+ oxidoreductase (deaminating), EC 1.4.1.1
   H2O + L-alanine zwitterion + NAD(+) ⇌ H(+) + NADH(2-) + NH4(+) + pyruvate  (intracellular)
   Genes: AZKH_4180 or AZKH_p0516 or AZKH_2957

22. Succinate-semialdehyde:NAD+ oxidoreductase, EC 1.2.1.16, 1.2.1.24
   2 H(+) + NADH(2-) + succinate(2-) ⇌ 4-oxobutanoate + H2O + NAD(+)  (intracellular)
   Genes: AZKH_2557

23. (S)-1-pyrroline-5-carboxylate:NAD+ oxidoreductase, EC 1.5.1.-, 1.5.1.12
   2 H2O + (S)-1-pyrroline-5-carboxylate + NAD(+) ⇌ H(+) + NADH(2-) + L-glutamate  (intracellular)
   Genes: AZKH_0865

24. L-Glutamate:ammonia ligase (ADP-forming), EC 6.3.1.2
   H(+) + L-glutamine zwitterion + ADP + phosphate ⇌ NH4(+) + ATP + L-glutamate  (intracellular)
   Genes: AZKH_0677 or AZKH_3046

25. L-Glutamine amidohydrolase, EC 1.4.1.13, 1.4.7.1, 3.5.1.2, 3.5.1.38, 4.3.3.6, 6.3.5.4, 6.3.5.5
   H2O + L-glutamine zwitterion ⇌ NH4(+) + L-glutamate  (intracellular)
   Genes: AZKH_3046 or AZKH_0677

26. (S)-1-pyrroline-5-carboxylate:NADP+ oxidoreductase, EC 1.5.1.12
   2 H2O + (S)-1-pyrroline-5-carboxylate + NADP(+) ⇌ H(+) + NADPH + L-glutamate  (intracellular)
   Genes: AZKH_0865

27. L-glutamine:D-fructose-6-phosphate isomerase (deaminating), EC 2.6.1.16
   L-glutamine zwitterion + beta-D-fructofuranose 6-phosphate(2-) ⇌ 2-ammonio-2-deoxy-D-glucopyranose 6-phosphate(1-) + L-glutamate  (intracellular)
   Genes: AZKH_4208 or AZKH_4346

28. L-Aspartate:2-oxoglutarate aminotransferase, EC 2.6.1.1
   oxaloacetate + L-glutamate ⇌ 2-oxoglutarate + L-aspartate(1-)  (intracellular)
   Genes: AZKH_2957

29. Succinate-semialdehyde:NADP+ oxidoreductase, EC 1.2.1.16, 1.2.1.79
   2 H(+) + succinate(2-) + NADPH ⇌ 4-oxobutanoate + H2O + NADP(+)  (intracellular)
   Genes: AZKH_2557

30. L-Alanine:glyoxylate aminotransferase, EC 2.6.1.44
   pyruvate + glycine ⇌ L-alanine zwitterion + glyoxylate  (intracellular)
   Genes: AZKH_2957 or AZKH_4180 or AZKH_p0516

31. 2-(Nomega-L-arginino)succinate arginine-lyase (fumarate-forming), EC 4.3.2.1
   L-argininium(1+) + fumarate(2-) ⇌ (N(omega)-L-arginino)succinate(1-)  (intracellular)
   Genes: AZKH_0888

Genes: AZKH_3102, AZKH_3701, AZKH_0817, AZKH_3081, AZKH_3082, AZKH_3843, AZKH_3610, AZKH_3617, AZKH_3046, AZKH_4279, AZKH_4212, AZKH_4213, AZKH_3014, AZKH_2845, AZKH_3235, AZKH_3012, AZKH_0888, AZKH_2957, AZKH_4180, AZKH_p0516, AZKH_2557, AZKH_0096, AZKH_0500, AZKH_p0633, AZKH_0677, AZKH_0865, AZKH_4208, AZKH_4346

Subsystem: Alanine, aspartate and glutamate metabolism